Reactions with no subsystem in Acinetobacter baumannii strain 470.2671
Subsystem of iCN718 strain model 470.2671, a genome-scale metabolic model of Acinetobacter baumannii strain 470.2671. It holds 67 reactions and 29 genes.

1. Mannose 1 phosphate guanylyltransferase, EC 2.7.7.13
   GTP C10H12N5O14P3 + H+ + D-Mannose 1-phosphate <=> GDP-D-mannose + Diphosphate  (cytosol)

2. EXOPOLYS
   2.794 DTDP-L-rhamnose + 0.265 GDP-D-mannose + 2.117 D-Glucose => 2.794 DTDP C10H13N2O11P2 + 0.265 UDP C9H11N2O12P2  (cytosol)

3. UMP kinase, EC 2.7.4.14, 2.7.4.22, 2.7.4.4
   ATP C10H12N5O13P3 + UMP C9H11N2O9P <=> ADP C10H12N5O10P2 + UDP C9H11N2O12P2  (cytosol)
   Genes: ABAYE2062 or ABAYE1577

4. Hydroxypyruvate isomerase, EC 5.3.1.22
   Hydroxypyruvate <=> 2-Hydroxy-3-oxopropanoate  (cytosol)
   Genes: ABAYE3188

5. L-aspartate oxidase, EC 1.4.3.16, 1.4.3.2
   L-Aspartate + H2O + O2 => Hydrogen peroxide + Ammonium + Oxaloacetate  (cytosol)
   Genes: ABAYE0935

6. Coproporphyrinogen oxidase (O2 required), EC 1.3.3.3
   Coproporphyrinogen III + 2 H+ + O2 => 2 CO2 + 2 H2O + Protoporphyrinogen IX  (cytosol)
   Genes: ABAYE0378

7. Acetate transporter
   Acetate [extracellular space] => Acetate [cytosol]

8. Inorganic phosphate exchange, diffusion
   Phosphate [cytosol] => Phosphate [extracellular space]
   Genes: ABAYE2820

9. 2-dehydro-3-deoxy-phosphogluconate aldolase, EC 4.1.3.16, 4.1.3.42
   4 Hydroxy 2 oxoglutarate C5H4O6 <=> Glyoxylate + Pyruvate  (cytosol)
   Genes: ABAYE3280

10. Glycolate dehydrogenase (NAD), EC 1.1.1.26, 1.1.1.29, 1.1.1.79
   Glyoxylate + H+ + NADH <=> Glycolate C2H3O3 + NAD+  (cytosol)

11. Glycolate dehydrogenase (NADP), EC 1.1.1.79
   Glyoxylate + H+ + NADPH <=> Glycolate C2H3O3 + NADP+  (cytosol)

12. Methylisocitrate lyase, EC 4.1.3.30
   Methylisocitrate <=> Pyruvate + Succinate  (cytosol)
   Genes: ABAYE3793

13. Acetolactate synthase (step 2)
   2-(alpha-Hydroxyethyl)thiamine diphosphate + Pyruvate => (S)-2-Acetolactate + Thiamine diphosphate  (cytosol)
   Genes: (ABAYE2836 or ABAYE3239 or ABAYE3240) or ABAYE1030 or ABAYE0157 or (ABAYE1947 and ABAYE1948)

14. PDC
   2-(alpha-Hydroxyethyl)thiamine diphosphate <=> Acetaldehyde + Thiamine diphosphate  (cytosol)
   Genes: ABAYE1030

15. GGTP1
   5-l-glutamyl-peptide + Taurine C2H7NO3S => 5-l-glutamyl-taurine + Peptide  (cytosol)
   Genes: ABAYE2905

16. GGTP2
   5-l-glutamyl-peptide + Se-methylselenocysteine => Gamma-gamma-se-methylselenocysteine + Peptide  (cytosol)
   Genes: ABAYE2905

17. (3R)-3-Hydroxybutanoyl-CoA hydro-lyase, EC 4.2.1.55
   (R)-3-Hydroxybutyryl-CoA <=> Crotonoyl-CoA + H2O  (cytosol)
   Genes: ABAYE2836 or ABAYE3239 or ABAYE3240

18. Valine transaminase, EC 2.6.1.42, 2.6.1.6
   2-Oxoglutarate + L-Valine <=> 3-Methyl-2-oxobutanoate + L-Glutamate  (cytosol)
   Genes: ABAYE0483

19. PROTEIN
   0.488 L-Alanine + 0.281 L-Arginine + 0.229 L-Asparagine + 0.229 L-Aspartate + 40 ATP C10H12N5O13P3 + 0.087 L-Cysteine + 0.25 L-Glutamine + 0.25 L-Glutamate + 0.582 Glycine + 0.09 L-Histidine + 0.276 L-Isoleucine + 0.428 L-Leucine + 0.326 L-Lysine + 0.146 L-Methionine + 0.176 L-Phenylalanine + 0.21 L-Proline + 0.205 L-Serine + 0.241 L-Threonine + 0.054 L-Tryptophan + 0.131 L-Tyrosine + 0.402 L-Valine => 40 ADP C10H12N5O10P2 + 40 Phosphate + protein  (cytosol)

20. MTAM_1
   5-Formyltetrahydrofolate + 2 H+ <=> H2O + 5,10-Methenyltetrahydrofolate  (cytosol)

21. Sodium transport (uniport)
   Sodium [extracellular space] <=> Sodium [cytosol]

22. O2 transport  diffusion
   O2 [extracellular space] <=> O2 [cytosol]

23. Undecaprenyl diphosphate synthase, EC 2.5.1, 2.5.1.31, 2.5.1.
   Farnesyl diphosphate + 8 Isopentenyl diphosphate => 8 Diphosphate + Undecaprenyl diphosphate  (cytosol)

24. 4-(cytidine 5'-diphospho)-2-C-methyl-D-erythritol kinase, EC 2.7.1.148
   4-(cytidine 5'-diphospho)-2-C-methyl-D-erythritol + ATP C10H12N5O13P3 => 2-phospho-4-(cytidine 5'-diphospho)-2-C-methyl-D-erythritol + ADP C10H12N5O10P2 + H+  (cytosol)

25. Isopentenyl-diphosphate D-isomerase, EC 5.3.3.2
   Isopentenyl diphosphate => Dimethylallyl diphosphate  (cytosol)

26. 1-hydroxy-2-methyl-2-(E)-butenyl 4-diphosphate reductase (dmpp), EC 1.17.1.2
   1-hydroxy-2-methyl-2-(E)-butenyl 4-diphosphate + H+ + NADH => Dimethylallyl diphosphate + H2O + NAD+  (cytosol)

27. ATP synthase (four protons for one ATP), EC 3.6.3.14
   ADP C10H12N5O10P2 [cytosol] + 4 H+ [extracellular space] + Phosphate [cytosol] <=> ATP C10H12N5O13P3 [cytosol] + H2O [cytosol] + 3 H+ [cytosol]

28. PYR5CD2
   1-Pyrroline-5-carboxylate + 2 H2O + NADP+ => L-Glutamate + H+ + NADH  (cytosol)

29. L arabinoase extracellular transport
   L-Arabinose [extracellular space] => L-Arabinose [cytosol]

30. D-galactose transport via ABC system, EC 3.6.3.17
   ATP C10H12N5O13P3 [cytosol] + D-Galactose [extracellular space] + H2O [cytosol] => ADP C10H12N5O10P2 [cytosol] + D-Galactose [cytosol] + H+ [cytosol] + Phosphate [cytosol]

31. Mannose transport via ABC transporter
   ATP C10H12N5O13P3 [cytosol] + H2O [cytosol] + D-Mannose [extracellular space] => ADP C10H12N5O10P2 [cytosol] + H+ [cytosol] + D-Mannose [cytosol] + Phosphate [cytosol]

32. Glycerol transport via channel
   Glycerol [cytosol] => Glycerol [extracellular space]

33. D xylose reversible transport
   D-Xylose [extracellular space] => D-Xylose [cytosol]

34. D-ribose transport via ABC system, EC 3.6.3.17
   ATP C10H12N5O13P3 [cytosol] + H2O [cytosol] + D-Ribose [extracellular space] => ADP C10H12N5O10P2 [cytosol] + H+ [cytosol] + Phosphate [cytosol] + D-Ribose [cytosol]

35. L-rhamnose transport (ATP-dependent)
   ATP C10H12N5O13P3 [cytosol] + H2O [cytosol] + L-Rhamnose [extracellular space] => ADP C10H12N5O10P2 [cytosol] + H+ [cytosol] + Phosphate [cytosol] + L-Rhamnose [cytosol]

36. D-aspartate transport, extracellular
   D-Aspartate [cytosol] => D-Aspartate [extracellular space]

37. Maltotriose transport via ABC system, EC 3.6.3
   ATP C10H12N5O13P3 [cytosol] + H2O [cytosol] + Maltotriose C18H32O16 [extracellular space] => ADP C10H12N5O10P2 [cytosol] + H+ [cytosol] + Maltotriose C18H32O16 [cytosol] + Phosphate [cytosol]

38. Inositol transport in via ABC transport
   ATP C10H12N5O13P3 [cytosol] + H2O [cytosol] + Myo-Inositol [extracellular space] => ADP C10H12N5O10P2 [cytosol] + H+ [cytosol] + Myo-Inositol [cytosol] + Phosphate [cytosol]

39. Propionate transport inout via proton symport
   H+ [extracellular space] + Propionate (n-C3:0) [extracellular space] => H+ [cytosol] + Propionate (n-C3:0) [cytosol]

40. D malate transport in via proton symport
   H+ [extracellular space] + D-Malate [extracellular space] => H+ [cytosol] + D-Malate [cytosol]

41. Pyruvate transport in via proton symport
   H+ [extracellular space] + Pyruvate [extracellular space] => H+ [cytosol] + Pyruvate [cytosol]

42. LACLt2
   L-Lactate [extracellular space] <=> L-Lactate [cytosol]
   Genes: ABAYE3799

43. 2-Oxobutanoate transport (transport mechanism unknown - evidence from biolog data)
   2-Oxobutanoate [extracellular space] <=> 2-Oxobutanoate [cytosol]

44. 2-Oxobutanoate formate lyase, EC 2.3.1, 2.3.1.54
   2-Oxobutanoate + CoA => Formate + Propanoyl-CoA  (cytosol)

45. GAR transformylase-T, EC 2.1.2, 2.1.2.-
   ATP C10H12N5O13P3 + Formate + N1-(5-Phospho-D-ribosyl)glycinamide => ADP C10H12N5O10P2 + N2-Formyl-N1-(5-phospho-D-ribosyl)glycinamide + H+ + Phosphate  (cytosol)
   Genes: ABAYE2179

46. FGFT
   N2-Formyl-N1-(5-phospho-D-ribosyl)glycinamide + 3 H+ + 5,6,7,8-Tetrahydrofolate => N1-(5-Phospho-D-ribosyl)glycinamide + H2O + 5,10-Methenyltetrahydrofolate  (cytosol)
   Genes: ABAYE0888 or ABAYE2179

47. Purine-nucleoside phosphorylase (Adenosine), EC 2.4.2.1
   Adenosine + Phosphate <=> Adenine + Alpha-D-Ribose 1-phosphate  (cytosol)
   Genes: ABAYE0062

48. Glycine oxidase, EC 1.4.3.19, 1.4.3.3
   Glycine + H2O + O2 => Glyoxylate + Hydrogen peroxide + Ammonium  (cytosol)
   Genes: ABAYE2910

49. HPOXR
   2 Hydrogen peroxide => 2 H2O + 2 O2  (cytosol)

50. Methyl cis aconitase
   2-Methylcitrate => Methylisocitrate  (cytosol)

51. 3-oxopropionyl-CoA:NAD+ oxidoreductase
   H+ + Malonyl CoA C24H33N7O19P3S + NADPH => 3-oxopropionyl-CoA + H2O + NADP+  (cytosol)

52. 3-hydroxypropionyl-CoA:NADP+ oxidoreductase, EC 1.1.1.-
   3-oxopropionyl-CoA + H+ + NADPH => 3-Hydroxypropionyl-CoA + NADP+  (cytosol)

53. Citrate lyase, EC 4.1.3.6
   Citrate => Acetate + Oxaloacetate  (cytosol)

54. GLCD
   D-Glucose + NADP+ => D-Gluconate + NADPH  (cytosol)
   Genes: ABAYE0351

55. ARApts
   Phosphoenolpyruvate [cytosol] + D-Xylose [extracellular space] => Pyruvate [cytosol] + D-Xylulose 5-phosphate [cytosol]

56. XYLpts
   D-Xylose [extracellular space] => D-Xylulose 5-phosphate [cytosol]

57. Nitrite transport, extracellular
   Nitrite [extracellular space] => Nitrite [cytosol]
   Genes: ABAYE1150 or ABAYE1725 or ABAYE1768 or ABAYE1785

58. DNA
   4.4 ATP C10H12N5O13P3 + 0.987 DATP C10H12N5O12P3 + 0.631 DCTP C9H12N3O13P3 + 0.631 DGTP C10H12N5O13P3 + 0.987 DTTP C10H13N2O14P3 => 4.4 ADP C10H12N5O10P2 + 4.4 Phosphate + 3.237 Diphosphate  (cytosol)

59. Dna sink transport reaction
   =>

60. RNA
   2.045 ATP C10H12N5O13P3 + 0.686 CTP C9H12N3O14P3 + 0.92 GTP C10H12N5O14P3 + 0.689 UTP C9H11N2O15P3 => 1.25 ADP C10H12N5O10P2 + 1.25 Phosphate + 3.091 Diphosphate + RNA c  (cytosol)

61. CAV
   0.163 CoA + 0.159 FAD + 0.274 FMN C17H19N4O9P + 0.405 Menaquinone 8 + 0.188 NAD+ + 0.168 NADP+ + 0.739 Pyridoxine + 0.281 5,6,7,8-Tetrahydrofolate => Cav c  (cytosol)

62. PHOSPHOLIPID
   0.12 2-Acyl-sn-glycero-3-phosphoethanolamine (n-C16:0) + 0.168 Cardiolipin (tetrahexadecanoyl, n-C16:0) + 0.548 Phosphatidylethanolamine (dihexadecanoyl, n-C16:0) + 0.302 Phosphatidylglycerol (dihexadecanoyl, n-C16:0) => Phospholipid c  (cytosol)

63. LIPIDS
   0.157 Beta hydroxy dodecanoic acid + 0.058 Decanoyl acyl carrier protein + 0.185 Dodecanoyl-ACP + 0.067 Heptadecanoyl-ACP + 0.06 Heptadecenoyl-ACP + 1.082 Hexanoyl acyl carrier protein + 0.74 Hexadecenoyl-ACP + 0.032 Octanoyl acyl carrier protein + 1.443 Octadecenoyl-ACP + 0.012 Pentadecanoyl-ACP + 0.013 Tetradecanoyl-ACP => 3.692 Acyl carrier protein + Lipids c  (cytosol)

64. LPS_1
   0.079 Beta hydroxy dodecanoic acid + 0.071 Beta hydroxy tetradecanoic acid + 0.037 Dodecanoyl-ACP + 0.018 DTDP-L-rhamnose + 0.821 D-Glucose + 0.014 Hexanoyl acyl carrier protein + 0.182 3-Deoxy-D-manno-2-octulosonate + 0.009 Octanoyl acyl carrier protein + 0.008 Octadecenoyl-ACP + 0.255 UDP N acetyl D galactosamine C17H25N3O17P2 + 0.365 UDP-N-acetyl-D-glucosamine + 0.656 UDPgalactose => 0.068 Acyl carrier protein + 0.068 DTDP C10H13N2O11P2 + Lps c + 1.276 UDP C9H11N2O12P2  (cytosol)

65. 5-methyltetrahydropteroyltriglutamate methyltransferase
   S-Adenosyl-L-homocysteine + H+ + 5 Methyltetrahydropteroyltri L glutamate C25H36N8O12 => S-Adenosyl-L-methionine + Tetrahydropteroyltri L glutamate C24H34N8O12  (cytosol)

66. ABAH
   2-Octaprenyl-3-methyl-6-methoxy- 1,4-benzoquinol + S-Adenosyl-L-methionine <=> S-Adenosyl-L-homocysteine + H+ + Ubiquinone-8  (cytosol)
   Genes: ABAYE3834

67. Homocysteine S-methyltransferase, EC 2.1.1, 2.1.1.10
   S-Adenosyl-L-methionine + L-Homocysteine => S-Adenosyl-L-homocysteine + H+ + L-Methionine  (cytosol)
   Genes: ABAYE2871

Genes: ABAYE3188, ABAYE3793, ABAYE2062, ABAYE1577, ABAYE0935, ABAYE0378, ABAYE2820, ABAYE3280, ABAYE2905, ABAYE1030, ABAYE2836, ABAYE3239, ABAYE3240, ABAYE0483, ABAYE0888, ABAYE2179, ABAYE0157, ABAYE1947, ABAYE1948, ABAYE3799, ABAYE0062, ABAYE3834, ABAYE2871, ABAYE2910, ABAYE0351, ABAYE1150, ABAYE1725, ABAYE1768, ABAYE1785